Cardiolipin Biosynthesis CL(8:0/10:0/11:0/i-19:0) (SMP0304177)

Organism: Mus musculus
Category: Metabolite Pathway / Metabolic

Description:
Cardiolipin (CL) is an important component of the inner mitochondrial membrane where it constitutes about 20% of the total lipid composition. It is essential for the optimal function of numerous enzymes that are involved in mitochondrial energy metabolism (Wikipedia). Cardiolipin biosynthesis occurs mainly in the mitochondria, but there also exists an alternative synthesis route for CDP-diacylglycerol that takes place in the endoplasmic reticulum. This second route may supplement this pathway. All membrane-localized enzymes are coloured dark green in the image. First, dihydroxyacetone phosphate (or glycerone phosphate) from glycolysis is used by the cytosolic enzyme glycerol-3-phosphate dehydrogenase [NAD(+)] to synthesize sn-glycerol 3-phosphate. Second, the mitochondrial outer membrane enzyme glycerol-3-phosphate acyltransferase esterifies an acyl-group to the sn-1 position of sn-glycerol 3-phosphate to form 1-acyl-sn-glycerol 3-phosphate (lysophosphatidic acid or LPA). Third, the enzyme 1-acyl-sn-glycerol-3-phosphate acyltransferase converts LPA into phosphatidic acid (PA or 1,2-diacyl-sn-glycerol 3-phosphate) by esterifying an acyl-group to the sn-2 position of the glycerol backbone. PA is then transferred to the inner mitochondrial membrane to continue cardiolipin synthesis. Fourth, magnesium-dependent phosphatidate cytidylyltransferase catalyzes the conversion of PA into CDP-diacylglycerol. Fifth, CDP-diacylglycerol--glycerol-3-phosphate 3-phosphatidyltransferase synthesizes phosphatidylglycerophosphate (PGP). Sixth, phosphatidylglycerophosphatase and protein-tyrosine phosphatase dephosphorylates PGP to form phosphatidylglycerol (PG). Last, cardiolipin synthase catalyzes the synthesis of cardiolipin by transferring a phosphatidyl group from a second CDP-diacylglycerol to PG. It requires a divalent metal cation cofactor.

References:
PMID 3027100, PMID 3755721, PMID 3015943, PMID 1721057, PMID 16682971, PMID 16141072